A KEGG organism pathway
Organism: Caulobacter sp. NIBR1757 (Prokaryotes > Bacteria > Alphaproteobacteria > Caulobacter)
Projected from a reference pathway through KEGG orthologs, so not all of it need apply to this organism.
Only part of this genome's gene assignments is listed here.

Reaction sequence 1:
Step 1: L-Aspartate => Iminoaspartate. L-Aspartate + Oxygen <=> Iminoaspartate + Hydrogen peroxide (R00481, EC 1.4.3.16). Catalysed by L-aspartate oxidase: nadB (AMEJIAPC_01089).
Step 2: Iminoaspartate => Quinolinate. Quinolinate + 2 H2O + Orthophosphate <=> Iminoaspartate + Glycerone phosphate (R04292, EC 2.5.1.72). Catalysed by quinolinate synthase: nadA (AMEJIAPC_01091).
Step 3: Quinolinate => Nicotinate D-ribonucleotide. Nicotinate D-ribonucleotide + Diphosphate + CO2 <=> Quinolinate + 5-Phospho-alpha-D-ribose 1-diphosphate (R03348, EC 2.4.2.19). Catalysed by nicotinate-nucleotide pyrophosphorylase (carboxylating): nadC (AMEJIAPC_01086).
Step 4: Nicotinate D-ribonucleotide <=> Deamino-NAD+. ATP + Nicotinate D-ribonucleotide <=> Diphosphate + Deamino-NAD+ (R03005, EC 2.7.7.1, 2.7.7.18). Catalysed by nicotinate-nucleotide adenylyltransferase: nadD (AMEJIAPC_03792); HTH-type transcriptional regulator, transcriptional repressor of NAD biosynthesis genes: nadR (AMEJIAPC_00901).
Step 5: Deamino-NAD+ => NAD+. ATP + Deamino-NAD+ + L-Glutamine + H2O <=> AMP + Diphosphate + NAD+ + L-Glutamate (R00257, EC 6.3.5.1). Catalysed by NAD+ synthase (glutamine-hydrolysing): nadE (AMEJIAPC_00311).

Further reactions:
- Nicotinate D-ribonucleotide => Nicotinate D-ribonucleoside. Nicotinate D-ribonucleotide + H2O <=> Nicotinate D-ribonucleoside + Orthophosphate (R03346, EC 3.1.3.5). Catalysed by 5'/3'-nucleotidase: surE (AMEJIAPC_02828).
- Deamino-NAD+ => Nicotinate D-ribonucleotide. Deamino-NAD+ + H2O <=> AMP + Nicotinate D-ribonucleotide (R03004, EC 3.6.1.22, 3.6.1.9). Catalysed by NAD+ diphosphatase: nudC (AMEJIAPC_00998); nucleoside triphosphate diphosphatase: mazG (AMEJIAPC_02288).
- NAD+ => Nicotinamide D-ribonucleotide. NAD+ + H2O <=> AMP + Nicotinamide D-ribonucleotide (R00103, EC 3.6.1.22, 3.6.1.9). Catalysed by NAD+ diphosphatase: nudC; nucleoside triphosphate diphosphatase: mazG.
- Nicotinamide D-ribonucleotide <=> NAD+. ATP + Nicotinamide D-ribonucleotide <=> Diphosphate + NAD+ (R00137, EC 2.7.7.1, 2.7.7.18). Catalysed by nicotinate-nucleotide adenylyltransferase: nadD; HTH-type transcriptional regulator, transcriptional repressor of NAD biosynthesis genes: nadR.
- NAD+ => NADP+. ATP + NAD+ <=> ADP + NADP+ (R00104, EC 2.7.1.23). Catalysed by NAD+ kinase: nadK (AMEJIAPC_02351).
- NAD+ => Nicotinamide. NAD+ + Histone N6-acetyl-L-lysine + H2O <=> Nicotinamide + Histone-L-lysine + O-Acetyl-ADP-ribose + H+ (R10633, EC 2.3.1.286). Catalysed by NAD-dependent protein deacetylase/lipoamidase: cobB (AMEJIAPC_01182).
- NAD+ => Nicotinamide. NAD+ + Protein N6-acetyl-L-lysine + H2O <=> Nicotinamide + Protein lysine + O-Acetyl-ADP-ribose + H+ (R10634, EC 2.3.1.286). Catalysed by NAD-dependent protein deacetylase/lipoamidase: cobB.
- NAD+ <=> NADP+. NADPH + NAD+ + H+ <=> NADP+ + NADH + H+ (R13176, EC 7.1.1.1). Catalysed by proton-translocating NAD(P)+ transhydrogenase subunit beta: pntB (AMEJIAPC_00124).
- Nicotinamide D-ribonucleotide => Nicotinate D-ribonucleotide. Nicotinamide D-ribonucleotide + H2O <=> Nicotinate D-ribonucleotide + Ammonia (R02322, EC 3.5.1.42). Catalysed by nicotinamide-nucleotide amidase: pncC_1 (AMEJIAPC_02310), pncC_2 (AMEJIAPC_02364).
- Nicotinamide D-ribonucleotide => Nicotinamide-beta-riboside. Nicotinamide D-ribonucleotide + H2O <=> Nicotinamide-beta-riboside + Orthophosphate (R02323, EC 3.1.3.5). Catalysed by 5'/3'-nucleotidase: surE.
- Nicotinamide-beta-riboside => Nicotinamide D-ribonucleotide. ATP + Nicotinamide-beta-riboside <=> ADP + Nicotinamide D-ribonucleotide (R02324, EC 2.7.1.22). Catalysed by HTH-type transcriptional regulator, transcriptional repressor of NAD biosynthesis genes: nadR.

This pathway is Nicotinate and nicotinamide metabolism - Caulobacter sp. NIBR1757.
KEGG pathway caub00760
Class: Metabolism > Metabolism of cofactors and vitamins

Modules complete in this genome:
- NAD biosynthesis, aspartate => quinolinate => NAD (M00115)
